One subsystem of Bifidobacterium breve DSM 20213 (Lishijiagg/GEM_for_AI_training), a genome-scale metabolic model of Bifidobacterium breve DSM 20213 = JCM 1192: 6 reactions and 15 genes.
The model file names no subsystems; reactions are grouped by the subsystem or pathway that their identifiers have in BiGG, VMH, KEGG or MetaCyc, so a group may be only a fragment of its pathway.

1. 3, 4-Dihydroxyphenylethyleneglycol:NAD+ Oxidoreductase, EC 1.1.1.1
   3,4-Dihydroxymandelaldehyde + Proton + Nicotinamide adenine dinucleotide - reduced <=> 3,4-Dihydroxyphenylethyleneglycol + Nicotinamide adenine dinucleotide  (cytosol)
   Genes: BBBR_RS06150 or BBBR_RS08405 or adhE

2. Arogenate dehydrogenase (NAD+)
   L-Arogenate + Nicotinamide adenine dinucleotide <=> Carbon dioxide + Nicotinamide adenine dinucleotide - reduced + L-tyrosine  (cytosol)
   Genes: 518634.7.1861_22.peg or 518634.7.1969_24.peg

3. Arogenate dehydrogenase (NADP+)
   L-Arogenate + Nicotinamide adenine dinucleotide phosphate <=> Carbon dioxide + Nicotinamide adenine dinucleotide phosphate - reduced + L-tyrosine  (cytosol)
   Genes: BBBR_RS06140

4. 2-hydroxyhepta-2,4-diene-1,7-dioate isomerase
   2-Hydroxyhepta-2-4-dienedioate <=> 2-Oxohept-3-ene-1,7-dioate  (cytosol)
   Genes: BBBR_RS09130

5. 3-Maleylpyruvate cis-trans-isomerase
   Maleylpyruvate, Maleylpyruvic acid, 3-Maleylpyruvate <=> 3-Fumarylpyruvate  (cytosol)
   Genes: BBBR_RS03425 or BBBR_RS01390

6. ATP:[protein]-L-tyrosine O-phosphotransferase (receptor-type)
   ATP-energy + Proton + Protein tyrosine <=> Protein Tyrosine Phosphate + ADP  (cytosol)
   Genes: WP_025262923.1 or BBBR_RS09705 or BBBR_RS05090 or BBBR_RS03440 or BBBR_RS07050 or BBBR_RS08055

Genes: BBBR_RS06150, BBBR_RS08405, adhE, 518634.7.1861_22.peg, 518634.7.1969_24.peg, BBBR_RS06140, BBBR_RS09130, BBBR_RS03425, BBBR_RS01390, WP_025262923.1, BBBR_RS09705, BBBR_RS05090, BBBR_RS03440, BBBR_RS07050, BBBR_RS08055

Subsystem: Tyrosine metabolism